# Glyoxylate and dicarboxylate metabolism - Dolichospermum sp. DET69
KEGG pathway dot00630
Organism: Dolichospermum sp. DET69 (Prokaryotes > Bacteria > Cyanobacteriota > Dolichospermum)
Genes are placed on KEGG's reference pathway by orthology. The organism may not use every step.
Only part of this genome's gene assignments is listed here.
Class: Metabolism > Carbohydrate metabolism

## Reactions
D-Ribulose 1,5-bisphosphate => 2-Phosphoglycolate + 3-Phospho-D-glycerate. D-Ribulose 1,5-bisphosphate + Oxygen <=> 3-Phospho-D-glycerate + 2-Phosphoglycolate (R03140, EC 4.1.1.39). Catalysed by ribulose-bisphosphate carboxylase large chain: EZY12_23180; ribulose-bisphosphate carboxylase small chain: EZY12_23170.
2-Phosphoglycolate => Glycolate. 2-Phosphoglycolate + H2O <=> Glycolate + Orthophosphate (R01334, EC 3.1.3.18). Catalysed by phosphoglycolate phosphatase: EZY12_17775.
Glycolate + Oxygen <=> Glyoxylate + Hydrogen peroxide (R00475, EC 1.1.3.15). Catalysed by glycolate dehydrogenase FAD-linked subunit: glcD (EZY12_21625); glycolate dehydrogenase FAD-binding subunit: EZY12_16290.
Glycine => Ammonia. Glycine + Tetrahydrofolate + NAD+ <=> 5,10-Methylenetetrahydrofolate + Ammonia + CO2 + NADH + H+ (R01221, EC 1.4.1.27). Catalysed by glycine cleavage system P protein (glycine dehydrogenase): gcvP (EZY12_01680); dihydrolipoyl dehydrogenase: lpdA (EZY12_05040); glycine cleavage system T protein (aminomethyltransferase): gcvT (EZY12_14780); glycine cleavage system H protein: gcvH (EZY12_14775).
Citrate <=> cis-Aconitate. Citrate <=> cis-Aconitate + H2O (R01325, EC 4.2.1.3). Catalysed by aconitate hydratase 2 / 2-methylisocitrate dehydratase: acnB (EZY12_05545).
cis-Aconitate <=> Isocitrate. Isocitrate <=> cis-Aconitate + H2O (R01900, EC 4.2.1.3). Catalysed by aconitate hydratase 2 / 2-methylisocitrate dehydratase: acnB.
(S)-Malate <=> Oxaloacetate. (S)-Malate + NAD+ <=> Oxaloacetate + NADH + H+ (R00342, EC 1.1.1.37). Catalysed by malate dehydrogenase: mdh (EZY12_23880).
Glycolate => Glyoxylate. Glycolate + Acceptor <=> Glyoxylate + Reduced acceptor (R00476, EC 1.1.99.14). Catalysed by glycolate dehydrogenase FAD-linked subunit: glcD; glycolate dehydrogenase FAD-binding subunit: EZY12_16290.
L-Glutamate => L-Glutamine. ATP + L-Glutamate + Ammonia <=> ADP + Orthophosphate + L-Glutamine (R00253, EC 6.3.1.2). Catalysed by glutamine synthetase: glnA (EZY12_08750).
Acetate => Acetyl-CoA. ATP + Acetate + CoA <=> AMP + Diphosphate + Acetyl-CoA (R00235, EC 6.2.1.1). Catalysed by acetyl-CoA synthetase: acs (EZY12_02575).
N-Formylderivatives => Formate. 10-Formyltetrahydrofolate + H2O <=> Formate + Tetrahydrofolate (R00944, EC 3.5.1.10). Catalysed by formyltetrahydrofolate deformylase: purU (EZY12_18400).

## Modules complete in this genome
Glycine cleavage system (M00621)
